blankName (saracardoso/Metabolic_Models): Glycine, serine and threonine metabolism
Organism: Homo sapiens
63 reactions and 50 genes.

- ATP + glycerate -> 3-phospho-D-glycerate + ADP + H+ in the cytosol. MAR00457 (EC 2.7.1.31), encoded by GLYCTK. PMID 16753811, 216417, 2537226, 6252205.
- 3-phospho-D-glycerate + NAD+ <-> 3-phosphonooxypyruvate + H+ + NADH in the cytosol. MAR03839 (EC 1.1.1.95), encoded by PHGDH or UBAC2. PMID 14645240.
- 3-phosphonooxypyruvate + glutamate <-> 3-phosphoserine + AKG in the cytosol. MAR03841 (EC 2.6.1.52), encoded by PSAT1. PMID 12633500, 6089514.
- 3-phosphoserine + H2O -> Pi + serine in the cytosol. MAR03843 (EC 3.1.3.3), encoded by VPS29 or PSPH. PMID 4307821.
- serine + THF <-> 5,10-methylene-THF + glycine + H2O in the cytosol. MAR03845 (EC 2.1.2.1), encoded by SHMT1. PMID 10762066, 6821365, 8505317.
- glycine + SAM -> H+ + SAH + sarcosine in the cytosol. MAR03901 (EC 2.1.1.20), encoded by GNMT. PMID 9597750.
- formaldehyde + H+ + NADPH + sarcosine <-> dimethylglycine + H2O + NADP+ in the cytosol. MAR04700 (EC 1.5.8.4), encoded by PDPR or DMGDH.
- arginine + glycine <-> guanidinoacetate + ornithine in the cytosol. MAR04582 (EC 2.1.4.1), encoded by GATM. PMID 15465786, 9148748.
- glycine + hexanoyl-CoA -> CoA + H+ + Hexanoyl-Glycine in the cytosol. Formation of Hexanoyl-Glycine (EC 2.3.1.13), encoded by GLYAT. PMID 500826, 8283379, 22133302, 8725270. Closed in the default model.
- glycine + Suberyl Coenzyme A -> CoA + H+ + Suberyl-Glycine in the cytosol. Formation of Suberyl-Glycine (EC 2.3.1.13), encoded by GLYAT. PMID 2775902, 947635. Closed in the default model.
- serine -> H+ + NH3 + pyruvate in the cytosol. MAR03883 (EC 4.3.1.17, 4.3.1.19), encoded by SDS or SDSL or SRR. PMID 4433562. Closed in the default model.
- pyruvate + serine -> alanine + hydroxypyruvate in the cytosol. MAR04198 (EC 2.6.1.51), encoded by AGXT. PMID 10347152, 6469715.
- H2O + N-acetyl-L-alanine <-> acetate + alanine in the cytosol. MAR04199 (EC 3.5.1.14), encoded by ABHD14A-ACY1 or ACY1. PMID 9518469.
- serine -> dehydroalanine + H2O in the cytosol. MAR04200 (EC 4.3.1.17, 4.3.1.19), encoded by SDS or SDSL or SRR. PMID 4433562.
- dehydroalanine + H2O -> H+ + NH3 + pyruvate in the cytosol. MAR03974 (EC 4.3.1.17, 4.3.1.19), encoded by SDS or SDSL or SRR. PMID 15618015, 4156834. Closed in the default model.
- ATP + glycerate -> 3-phospho-D-glycerate + ADP + H+ in the mitochondria. MAR00460 (EC 2.7.1.31), encoded by GLYCTK. PMID 16753811, 216417, 2537226, 6252205.
- CoA + H+ + isobutyrylglycine -> glycine + isobutyryl-CoA in the mitochondria. MAR03750 (EC 2.3.1.13), encoded by GLYAT or GLYATL2 or GLYATL1. PMID 3707752. Closed in the default model.
- CoA + H+ + isovalerylglycine <-> glycine + isovaleryl-CoA in the mitochondria. MAR03771 (EC 2.3.1.13), encoded by GLYAT or GLYATL2 or GLYATL1. PMID 3707752.
- 2-methylbutyryl-CoA + glycine -> 2-methylbutyrylglycine + CoA + H+ in the mitochondria. MAR03782 (EC 2.3.1.13), encoded by GLYAT or GLYATL2 or GLYATL1. PMID 3707752. Closed in the default model.
- CoA + L-2-amino-3-oxobutanoic acid <-> acetyl-CoA + glycine in the mitochondria. MAR03847 (EC 2.3.1.29), encoded by GCAT.
- acetyl-CoA + glycine -> CoA + H+ + Acetyl-Glycine in the mitochondria. Acetylation of Glycine, no gene assigned. PMID 24816252.
- acetyl-CoA + threonine -> CoA + H+ + Acetyl-Threonine in the mitochondria. Acetylation of Threonine, no gene assigned. PMID 24816252. Closed in the default model.
- acetyl-CoA + homoserine -> CoA + H+ + Acetylhomoserine in the mitochondria. Acetylation of Homoserine, no gene assigned. PMID 24816252. Closed in the default model.
- 2-amino-3-oxoadipate + CoA <-> glycine + succinyl-CoA in the mitochondria. MAR03939 (EC 2.3.1.37), encoded by ALAS1 or ALAS2 or CPNE7. PMID 7592562.
- glycine + H+ + succinyl-CoA -> 5-aminolevulinate + CO2 + CoA in the mitochondria. MAR04742 (EC 2.3.1.37), encoded by ALAS1 or ALAS2 or CPNE7. PMID 7592562.
- 5,10-methylene-THF + glycine + H2O <-> serine + THF in the mitochondria. MAR04792 (EC 2.1.2.1), encoded by SHMT2. PMID 10762066, 6821365, 8505317.
- S-aminomethyldihydrolipoamide + THF -> 5,10-methylene-THF + dihydrolipoamide + H+ + NH3 in the mitochondria. MAR08434 (EC 1.8.1.4, 2.1.2.10), encoded by DLD and GCSH and AMT and GLDC. Closed in the default model.
- H+ + lipoamide + NADH <-> dihydrolipoamide + NAD+ in the mitochondria. MAR06409 (EC 1.8.1.4, 2.1.2.10), encoded by DLD and GCSH and AMT and GLDC. PMID 2643922.
- S-aminomethyldihydrolipoylprotein + THF -> 5,10-methylene-THF + dihydrolipoylprotein + H+ + NH3 in the mitochondria. MAR08436 (EC 1.8.1.4, 2.1.2.10), encoded by DLD and GCSH and AMT and GLDC. Closed in the default model.
- glycine + H+ + lipoamide -> CO2 + S-aminomethyldihydrolipoamide in the mitochondria. MAR08433 (EC 1.8.1.4, 2.1.2.10), encoded by DLD and GCSH and AMT and GLDC. Closed in the default model.
- glycine + H+ + lipoylprotein -> CO2 + S-aminomethyldihydrolipoylprotein in the mitochondria. MAR08435 (EC 1.4.4.2), encoded by DLD and GCSH and AMT and GLDC. Closed in the default model.
- glycine + propanoyl-CoA -> CoA + H+ + Propionyl-Glycine in the mitochondria. Formation of Propionyl-Glycine (EC 2.3.1.13), encoded by GLYAT. Closed in the default model.
- glycine + tiglyl-CoA -> CoA + H+ + Tiglyl Glycine in the mitochondria. Formation of Tiglylglycine (EC 2.3.1.13), encoded by GLYAT. Closed in the default model.
- 3-methylcrotonyl-CoA + FADH2 <-> FAD + isovaleryl-CoA in the mitochondria. MAR03770 (EC 1.3.8.5), encoded by ACADSB.
- FADH2 + methacrylyl-CoA <-> FAD + isobutyryl-CoA in the mitochondria. MAR03752 (EC 1.3.8.5), encoded by ACADSB.
- 3-methylcrotonoylglycine + CoA + H+ -> 3-methylcrotonyl-CoA + glycine in the mitochondria. MAR03772 (EC 2.3.1.13), encoded by GLYAT or GLYATL2 or GLYATL1. PMID 657530, 11406611. Closed in the default model.
- 2-methylbutyryl-CoA + FAD <-> FADH2 + tiglyl-CoA in the mitochondria. MAR03784 (EC 1.3.8.5), encoded by ACADSB.
- H2O + O2 + sarcosine -> formaldehyde + glycine + H2O2 in the peroxisome. MAR03849 (EC 1.5.3.1, 1.5.99.1), encoded by SARDH or PIPOX. Closed in the default model.
- glycine + H2O + O2 -> glyoxalate + H+ + H2O2 + NH3 in the peroxisome. MAR04789 (EC 1.4.3.3), encoded by DAO. Closed in the default model.
- alanine + glyoxalate -> glycine + pyruvate in the peroxisome. MAR04791 (EC 2.6.1.44), encoded by AGXT.
- pyruvate + serine -> alanine + hydroxypyruvate in the peroxisome. MAR04467 (EC 2.6.1.51), encoded by AGXT. Closed in the default model.
- aminoacetone + H2O + O2 -> H+ + H2O2 + methylglyoxal + NH3 in the cytosol. MAR03852 (EC 1.4.3.21), encoded by AOC3.
- H+ + methylglyoxal + NADH -> D-lactaldehyde + NAD+ in the cytosol. MAR03856 (EC 1.1.1.79, 1.1.1.81), encoded by GRHPR.
- H+ + L-2-amino-3-oxobutanoic acid -> aminoacetone + CO2 in the mitochondria. MAR03860, no gene assigned.
- ATP + creatine -> ADP + creatine-phosphate + H+ in the cytosol. MAR04584 (EC 2.7.3.2), encoded by CKM or CKMT2 or CKB or CKMT1A or CKMT1B. Closed in the default model.
- choline + NAD+ -> betaine_aldehyde + H+ + NADH in the cytosol. MAR04696 (EC 1.1.99.1), encoded by CHDH.
- betaine_aldehyde + H2O + NAD+ -> betaine + 2 H+ + NADH in the cytosol. MAR04697 (EC 1.2.1.8), encoded by ALDH7A1. PMID 10505788, 7646513. Closed in the default model.
- betaine + homocysteine -> dimethylglycine + methionine in the cytosol. MAR04699 (EC 2.1.1.5), encoded by BHMT2 or BHMT. Closed in the default model.
- betaine_aldehyde + H2O + NADP+ -> betaine + 2 H+ + NADPH in the cytosol. MAR04698 (EC 1.2.1.8), encoded by ALDH7A1. PMID 10505788, 7646513.
- alanine + glyoxalate -> glycine + pyruvate in the mitochondria. MAR04788 (EC 2.6.1.44), encoded by AGXT2 or AGXT. Closed in the default model.
- H+ + lipoylprotein + NADH -> dihydrolipoylprotein + NAD+ in the mitochondria. MAR08437 (EC 1.8.1.4, 2.1.2.10), encoded by DLD and GCSH and AMT and GLDC. Closed in the default model.
- dimethylglycine + FAD + H2O -> FADH2 + formaldehyde + sarcosine in the mitochondria. MAR08439 (EC 1.5.8.4), encoded by DMGDH.
- choline + FAD -> betaine_aldehyde + FADH2 in the mitochondria. MAR08441 (EC 1.1.99.1), encoded by CHDH.
- betaine_aldehyde + H2O + NAD+ -> betaine + 2 H+ + NADH in the mitochondria. MAR08440 (EC 1.2.1.8), encoded by ALDH7A1.
- ATP + homoserine -> ADP + H+ + O-phospho-L-homoserine in the cytosol. MAR09718 (EC 2.7.1.39), no gene assigned.
- H2O + O-phospho-L-homoserine -> Pi + threonine in the cytosol. MAR09486 (EC 4.2.3.1), encoded by THNSL1.
- threonine -> acetaldehyde + glycine in the cytosol. MAR04284, no gene assigned. Closed in the default model.
- threonine -> 2-oxobutyrate + H+ + NH3 in the cytosol. MAR04348 (EC 4.3.1.19), encoded by SDS or SDSL. Closed in the default model.
- 2-oxobutyrate + CoA + NAD+ -> CO2 + NADH + propanoyl-CoA in the cytosol. MAR08442 (EC 1.2.7.2), no gene assigned. Closed in the default model.
- 6 ATP + 6 glutamate + THF -> 6 ADP + 6 H+ + 6 Pi + THF-hexaglutamate in the cytosol. MAR05392 (EC 6.3.2.17), encoded by FPGS. PMID 16859665, 2645826, 2695555, 7027025, 7142207.
- 6 H2O + THF-hexaglutamate -> 6 glutamate + THF in the cytosol. MAR05393 (EC 3.4.19.9), encoded by GGH. PMID 12909365, 16859665.
- glyoxalate + H+ + NADPH <-> glycolate + NADP+ in the cytosol. MAR07702 (EC 1.1.1.79, 1.1.1.81), encoded by GRHPR.
- glycolate + O2 -> glyoxalate + H2O2 in the cytosol. MAR07703 (EC 1.1.3.15), encoded by HAO1 or HAO2. Closed in the default model.